Glycerolipid metabolism in Streptococcus pneumoniae (strain Hungary19A-6)
Subsystem of Path2Models BMID000000140429, a genome-scale metabolic model of Streptococcus pneumoniae (strain Hungary19A-6). It holds 14 reactions and 22 genes.
The model assigns no subsystems; reactions are grouped by the KEGG pathway of their KEGG reaction, so a group may be only a fragment of its pathway. Arrows are two-way because the pipeline did not curate directions.

1. ATP:(R)-glycerate 3-phosphotransferase, EC 2.7.1.31
   H(+) + 3-phospho-D-glycerate + ADP <-> D-glycerate + ATP  (intracellular)
   Genes: SPH_1221 or MetaCyc_GHY0_1197_MONOMER

2. UDPglucose:1,2-diacylglycerol 3-D-glucosyltransferase, EC 2.4.1.157
   H(+) + UDP + 3-D-Glucosyl-1,2-diacylglycerol <-> UDP-D-glucose(2-) + 1,2-diacyl-sn-glycerol  (intracellular)
   Genes: SPH_1164

3. ATP:1,2-diacylglycerol 3-phosphotransferase, EC 2.7.1.107
   H(+) + a 1,2-diacylglycerol-3-phosphate + ADP <-> ATP + 1,2-diacyl-sn-glycerol  (intracellular)
   Genes: SPH_1069 or MetaCyc_GHY0_1050_MONOMER

4. 1,2-diacyl-sn-glycerol 3-phosphate phosphohydrolase, EC 3.1.3.4, 3.1.3.81
   1,2-diacyl-sn-glycerol + phosphate <-> a 1,2-diacylglycerol-3-phosphate + H2O  (intracellular)
   Genes: SPH_1069

5. acyl-CoA:1-acyl-sn-glycerol-3-phosphate 2-O-acyltransferase, EC 2.3.1.51
   a 1,2-diacylglycerol-3-phosphate + CoA <-> 1-acyl-sn-glycerol 3-phosphate + acyl-CoA  (intracellular)
   Genes: SPH_1737

6. acyl-CoA:sn-glycerol-3-phosphate 1-O-acyltransferase, EC 2.3.1.15
   CoA + 1-acyl-sn-glycerol 3-phosphate <-> acyl-CoA + sn-glycerol 3-phosphate(2-)  (intracellular)
   Genes: SPH_0137 or SPH_0951 or MetaCyc_GHY0_135_MONOMER or MetaCyc_GHY0_931_MONOMER

7. ATP:glycerol 3-phosphotransferase, EC 2.7.1.30
   H(+) + sn-glycerol 3-phosphate(2-) + ADP <-> ATP + alditol  (intracellular)
   Genes: SPH_2381 or MetaCyc_GHY0_2344_MONOMER

8. glycerol:NAD+ 2-oxidoreductase, EC 1.1.1.1, 1.1.1.14, 1.1.1.287, 1.1.1.6, 1.1.99.22
   H(+) + NADH(2-) + glycerone <-> NAD(+) + alditol  (intracellular)
   Genes: SPH_0371 or MetaCyc_GHY0_364_MONOMER

9. glycerol:NADP+ 2-oxidoreductase (glycerone-forming), EC 1.1.1.-, 1.1.1.156
   H(+) + glycerone + NADPH <-> NADP(+) + alditol  (intracellular)
   Genes: SPH_0371

10. sn-glycerol-3-phosphate phosphohydrolase, EC 3.1.3.21
   H2O + sn-glycerol 3-phosphate(2-) <-> alditol + phosphate  (intracellular)
   Genes: SPH_2381

11. 1-acylglycerol acylhydrolase, EC 3.1.1.23, 3.1.1.79
   H2O + a monoacylglycerol <-> H(+) + fatty acid anion + alditol  (intracellular)

12. triacylglycerol acylhydrolase, EC 3.1.1.3, 3.1.1.34, 3.1.1.79
   H2O + a triacylglycerol <-> H(+) + 1,2-diacyl-sn-glycerol + fatty acid anion  (intracellular)
   Genes: MetaCyc_GHY0_694_MONOMER

13. ATP:glycerone phosphotransferase, EC 2.7.1.29
   H(+) + ADP + glycerone phosphate <-> ATP + glycerone  (intracellular)
   Genes: SPH_1291 or SPH_1292 or SPH_1294 or MetaCyc_GHY0_540_MONOMER or MetaCyc_GHY0_1265_MONOMER or MetaCyc_GHY0_1266_MONOMER

14. Digalactosyl-diacylglycerol galactohydrolase, EC 3.2.1.22
   3-[alpha-D-galactosyl-(1->6)-beta-D-galactosyl]-1,2-diacyl-sn-glycerol + H2O <-> D-galactopyranose + 1,2-diacyl-3-beta-D-galactosyl-sn-glycerol  (intracellular)
   Genes: SPH_2015

Genes: SPH_1221, MetaCyc_GHY0_1197_MONOMER, SPH_1164, SPH_1737, SPH_0137, SPH_0951, MetaCyc_GHY0_135_MONOMER, MetaCyc_GHY0_931_MONOMER, SPH_1291, SPH_1292, SPH_1294, MetaCyc_GHY0_540_MONOMER, MetaCyc_GHY0_1265_MONOMER, MetaCyc_GHY0_1266_MONOMER, SPH_2381, MetaCyc_GHY0_2344_MONOMER, SPH_0371, MetaCyc_GHY0_364_MONOMER, SPH_2015, SPH_1069, MetaCyc_GHY0_1050_MONOMER, MetaCyc_GHY0_694_MONOMER